il1_transposed_filled_constrained (YahyaFarooqi/AntiGEM), a genome-scale metabolic model of Bacillus subtilis subsp. subtilis str. 168: subsystems with one or two reactions
The model file names no subsystems; reactions are grouped by the subsystem or pathway that their identifiers have in BiGG, VMH, KEGG or MetaCyc, so a group may be only a fragment of its pathway.

Ubiquinone and other terpenoid-quinone biosynthesis
- 2-Oxoglutarate + H+ + Isochorismate => 2-Succinyl-6-hydroxy-2,4-cyclohexadiene-1-carboxylate + CO2 + Pyruvate in the cytosol. 2 succinyl 6 hydroxy 2 4 cyclohexadiene 1 carboxylate synthase (EC 4.1.1.71, 4.2.99.20, 2.5.1.64, 2.2.1.9, 4.1.3.-), encoded by menD.

Methane metabolism
- Formate + Nicotinamide adenine dinucleotide => CO2 + Nicotinamide adenine dinucleotide - reduced in the cytosol. Formate dehydrogenase (EC 1.2.1.2), encoded by (fdhD and yjgC) or (fdhD and yrhE) or (fdhD and yoaE).

Fructose and mannose metabolism
- D-Fructose 1-phosphate <=> Dihydroxyacetone phosphate + D-Glyceraldehyde in the cytosol. D Fructose 1 phosphate D glyceraldehyde 3 phosphate lyase (EC 4.1.2.13), encoded by fbaA or iolJ.

Pyruvate metabolism
- Acetate + ATP <=> Acetyl phosphate + ADP in the cytosol. Acetate kinase (EC 2.7.2.15, 2.7.2.1), encoded by ackA.
- Acetyl-CoA + Phosphate <=> Acetyl phosphate + Coenzyme A in the cytosol. Phosphotransacetylase (EC 2.3.1.8), encoded by pta.

Carbohydrate Metabolism
- (S)-2-Acetolactate + H+ => R Acetoin + CO2 in the cytosol. Acetolactate decarboxylase (EC 4.1.1.5), encoded by alsD.

Sulfur metabolism
- Adenosine 5'-phosphosulfate + Reduced thioredoxin => AMP + 2 H+ + Sulfite + Oxidized thioredoxin in the cytosol. Adenosine 5'-phosphosulfate reductase; (EC 1.8.4.10), encoded by cysH.

Alternate Carbon, Butanediol Metabolism
- R Acetoin + Coenzyme A + Nicotinamide adenine dinucleotide => Acetaldehyde + Acetyl-CoA + H+ + Nicotinamide adenine dinucleotide - reduced in the cytosol. Acetoin dehydrogenase, encoded by (acuA and acuB and acuC) or (acoA and acoB and acoC and acoL).

Coenzymes and prosthetic groups
- 1,4-Dihydroxy-2-naphthoate + All-trans-Heptaprenyl diphosphate + Nicotinamide adenine dinucleotide => 2 Demethylmenaquinone 7 + CO2 + Nicotinamide adenine dinucleotide - reduced + Diphosphate in the cytosol. 1 4 dihydroxy 2 naphthoate octaprenyltransferase, encoded by menA.
- 2 Demethylmenaquinone 7 + S-Adenosyl-L-methionine + Nicotinamide adenine dinucleotide phosphate - reduced => S-Adenosyl-L-homocysteine + Menaquinol 7 + Nicotinamide adenine dinucleotide phosphate in the cytosol. S adenosylmethione2 demthylmenaquinone methyltransferase  menaquinone 7, encoded by menG.

Purine metabolism (De novo)
- 5-amino-1-(5-phospho-D-ribosyl)imidazole + ATP + CO2 + H2O => 5-amino-1-(5-phospho-D-ribosyl)imidazole-4-carboxylate + ADP + 2 H+ + Phosphate in the cytosol. Phosphoribosylaminoimidazole carboxylase  ATP dependent, encoded by purE and purK.

Biomass and maintenance functions
- ATP + H2O => ADP + H+ + Phosphate in the cytosol. ATP maintenance requirement (EC 3.6.1.5, 3.6.3.34, 3.6.3.20, 3.6.3.53, 3.6.3.8, 3.6.3.32, 3.6.4.12, 3.6.3.48, 3.6.3.40, 3.6.3.9, 3.6.3.23, 3.6.3.22, 3.6.3.54, 3.6.3.1, 3.6.1.8, 3.6.3.29, 3.6.3.17, 3.6.3.50, 3.6.3.39, 3.6.3.19, 3.6.3.4, 3.6.3.35, 3.6.3.16, 3.6.4.4, 3.6.3.37, 3.6.4.8, 3.6.3.31, 3.6.3.6, 3.6.4.5, 3.6.3.52, 3.6.3.2, 3.6.3.14, 3.6.3.51, 3.6.3.25, 3.6.3.38, 3.6.3.33, 3.6.3.43, 3.6.4.10, 3.6.4.13, 3.6.3.3, 3.6.3.10, 3.6.3.24, 3.6.3.44, 3.6.3.15, 3.6.3.5, 3.6.1.3, 3.6.1.15, 3.6.4.2, 3.6.4.3, 3.6.3.42, 3.6.3.11, 3.6.3.28, 3.6.3.30, 3.6.4.1, 3.6.4.11, 3.6.3.47, 3.6.4.6, 3.6.3.36, 3.6.3.21, 3.6.3.12, 3.6.3.18, 3.6.3.26, 3.6.3.27, 3.6.3.7, 3.6.4.9, 3.6.4.7, 3.6.3.46, 3.6.3.41, 3.6.3.49), no gene assigned.
- 0.000367 10-Formyltetrahydrofolate + 0.266902 L-Alanine + 0.00467 AMP + 0.193021 L-Arginine + 0.147987 L-Asparagine + 0.148014 L-Aspartate + 105.053 ATP + 0.003205 Calcium + 5e-06 Cardiolipin B subtilis + 0.000251 CDP + 0.001042 CMP + 0.038902 CTP + 0.05699 L-Cysteine + 0.00011 Diglucosyl 1 2 diacylglycerol + 0.022982 DATP + 0.01738 DCTP + 0.017398 DGTP + 0.022899 DTTP + 0.00345 Iron (Fe3+) + 0.00018 GDP + 0.260335 L-Glutamine + 0.260378 L-Glutamate + 0.408288 Glycine + 0.000503 GMP + 0.003624 Glycerol teichoic acid n45 unlinked unsubstituted + 0.002347 Glycerol teichoic acid n45 unlinked D ala substituted + 0.001819 Glycerol teichoic acid n45 unlinked glucose substituted + 0.062667 GTP + 105 H2O + 0.081739 L-Histidine + 0.269905 L-Isoleucine + 0.706312 Potassium + 0.346445 L-Leucine + 7e-06 Lipoteichoic acid n24 linked glucose substituted + 6e-06 Lipoteichoic acid n24 linked N acetyl D glucosamine + 1.8e-05 Lipoteichoic acid n24 linked D alanine substituted + 1.5e-05 Lipoteichoic acid n24 linked unsubstituted + 0.323093 L-Lysine + 2.2e-05 Lysylphophatidylglycerol + 8.6e-05 Monoglucosyl 1 2 diacylglycerol + 0.113326 L-Methionine + 0.101714 Magnesium + 0.000266 Menaquinol 7 + 0.016164 Nicotinamide adenine dinucleotide + 0.000934 Nicotinamide adenine dinucleotide phosphate + 0.000216 Nicotinamide adenine dinucleotide phosphate - reduced + 0.101817 Peptidoglycan subunit of Bacillus subtilis + 0.000176 Phosphatidylglycerol B subtils + 0.175939 L-Phenylalanine + 0.000918 Diphosphate + 0.160642 L-Proline + 0.00056 Phosphatidylethanolamine B subtilis + 0.216213 L-Serine + 6.6e-05 Triglucosyl 1 2 diacylglycerol + 0.003112 Minor teichoic acid acetylgalactosamine glucose phosphate n30 + 0.186317 L-Threonine + 0.054336 L-Tryptophan + 0.110824 L-Tyrosine + 0.041501 UTP + 0.306734 L-Valine => 104.997 ADP + 105 H+ + 104.986 Phosphate in the cytosol. B subtilis biomass  demand, no gene assigned.

Oxidative Phosphorylation
- ADP [cytosol] + 4 H+ [extracellular space] + Phosphate [cytosol] <=> ATP [cytosol] + H2O [cytosol] + 3 H+ [cytosol]. ATP synthase (four protons for one ATP) (EC 3.6.3.14), encoded by atpI and atpB and atpE and atpF and atpH and atpA and atpG and atpD and atpC.
- H+ + Nicotinamide adenine dinucleotide phosphate - reduced + Oxidized thioredoxin => Nicotinamide adenine dinucleotide phosphate + Reduced thioredoxin in the cytosol. Thioredoxin reductase (NADPH) (EC 1.8.1.9, 1.6.4.5), encoded by trxB or trxBB or ffoR.

Nucleotide Metabolism
- ATP + Ammonium + UTP => ADP + CTP + 2 H+ + Phosphate in the cytosol. CTP synthase  NH3 (EC 6.3.4.2), encoded by pyrG.
- 5-Methylcytosine + H2O + H+ <=> Ammonium + Thymine in the cytosol. 5-Methylcytosine aminohydrolase (EC 3.5.4.1), encoded by tadA.

ROS Detoxification
- 2 Hydrogen peroxide => 2 H2O + O2 in the cytosol. Catalase (EC 1.11.1.21, 1.11.1.6), encoded by katA or katE or katX.

Cholesterol metabolism
- Farnesyl diphosphate + Isopentenyl diphosphate => Geranylgeranyl diphosphate + Diphosphate in the cytosol. Farnesyltranstransferase (EC 2.5.1.29), no gene assigned.

Purine metabolism
- ATP + Deoxyguanosine => ADP + DGMP + H+ in the cytosol. Deoxyguanosine kinase (EC 2.7.1.74, 2.7.1.145, 2.7.1.113), encoded by dgk.
- ATP + Deoxyadenosine => ADP + DAMP + H+ in the cytosol. Deoxyadenosine kinase (EC 2.7.1.74, 2.7.1.145, 2.7.1.76), encoded by dck.

Terpenoid backbone biosynthesis
- Geranylgeranyl diphosphate + Isopentenyl diphosphate => All trans Pentaprenyl diphosphate + Diphosphate in the cytosol. Geranylgeranyltranstransferase (EC 2.5.1.81), no gene assigned.
- Isopentenyl diphosphate + All trans Pentaprenyl diphosphate => All trans Hexaprenyl diphosphate + Diphosphate in the cytosol. Trans pentaprenyltranstransferase (EC 2.5.1.-), no gene assigned.

Folate biosynthesis
- Dihydroneopterin => 2 Amino 4 hydroxy 6 hydroxymethyl 7 8 dihydropteridine + Glycolaldehyde in the cytosol. Dihydroneopterin aldolase, encoded by folB.

Butanoate metabolism
- CO2 + H2O <=> H+ + Bicarbonate in the cytosol. HCO3 equilibration reaction (EC 4.2.1.1), no gene assigned.

Teichoic acid biosynthesis
- CTP + Glycerol 3-phosphate + H+ => CDPglycerol + Diphosphate in the cytosol. Glycerol-3-phosphate cytidylyltransferase (EC 2.7.7.39), encoded by tagD.
- All trans Hexaprenyl diphosphate + Isopentenyl diphosphate => All-trans-Heptaprenyl diphosphate + Diphosphate in the cytosol. Trans-hexaprenyltranstransferase (EC 2.5.1.-), encoded by hepS and hepT.

Glycerophospholipid metabolism
- Dihydroxyacetone phosphate + H+ + Nicotinamide adenine dinucleotide - reduced <=> Glycerol 3-phosphate + Nicotinamide adenine dinucleotide in the cytosol. Glycerol 3 phosphate dehydrogenase  NAD (EC 1.1.1.8, 1.1.1.94), encoded by gpsA.

Glutamate metabolism
- ATP + L-Glutamate + Ammonium => ADP + L-Glutamine + H+ + Phosphate in the cytosol. Glutamine synthetase (EC 6.3.1.2), encoded by glnA.
- L-Glutamate + H2O + Nicotinamide adenine dinucleotide => 2-Oxoglutarate + H+ + Nicotinamide adenine dinucleotide - reduced + Ammonium in the cytosol. Glutamate dehydrogenase  NAD (EC 1.4.1.3, 1.4.1.2, 1.4.1.4), encoded by gudB or rocG.

Anaplerotic Reactions
- L-Malate + Nicotinamide adenine dinucleotide phosphate => CO2 + Nicotinamide adenine dinucleotide phosphate - reduced + Pyruvate in the cytosol. Malic enzyme (NADP) (EC 1.1.1.40), encoded by maeB.
- H2O + Diphosphate => H+ + 2 Phosphate in the cytosol. Inorganic diphosphatase (EC 3.6.1.1), encoded by ppaC.

Pyrimidine metabolism
- Cytosine + Alpha-D-Ribose 1-phosphate <=> Cytidine + Phosphate in the cytosol. Pyrimidine-nucleoside phosphorylase (cytosine) (EC 2.4.2.2), encoded by pdp.

Nucleotides
- ATP + H+ + Sulfate <=> Adenosine 5'-phosphosulfate + Diphosphate in the cytosol. Sulfate adenylyltransferase (EC 2.7.7.4), encoded by sat.

Carbohydrates and related molecules
- Flavin adenine dinucleotide reduced [cytosol] + 2 H+ [extracellular space] + Menaquinone 7 [cytosol] => Flavin adenine dinucleotide oxidized [cytosol] + 2 H+ [cytosol] + Menaquinol 7 [cytosol]. Succinate dehydrogenase, encoded by sdhC and sdhA and sdhB.

Phosphate and sulfur
- 3 H2O + Hydrogen sulfide + 3 Nicotinamide adenine dinucleotide phosphate <=> 4 H+ + 3 Nicotinamide adenine dinucleotide phosphate - reduced + Sulfite in the cytosol. Sulfite reductase  NADPH2 (EC 1.8.1.2), encoded by cysI or cysJ.

Aminosugars metabolism
- UDP-N-acetyl-D-glucosamine => UDP N acetyl D galactosamine in the cytosol. UDP N acetylglucosamine 4 epimerase (EC 5.1.3.7, 5.1.3.2), encoded by ytcB or galE.